# 1-Acyl-sn-glycero-3-phosphoethanolamine (N-C18:0) metabolism (SMP0701537)

Organism: Megasphaera elsdenii
Category: Metabolite Pathway / Metabolic
Propagated by homology from SMP0653491

## Description
The metabolism of 1-Acyl-sn-glycero-3-phosphoethanolamine compounds represents a tightly coordinated sequence of biosynthetic and degradative processes that connect lipid metabolism with central carbon pathways such as glycolysis. The pathway typically begins with the formation of glycerol 3-phosphate, generated through the NADPH-dependent reduction of dihydroxyacetone phosphate (DHAP) by glycerol-3-phosphate dehydrogenase, linking the lipid pathway to glycolytic intermediates. This glycerol 3-phosphate then serves as a foundational scaffold for phospholipid biosynthesis. In the first acylation step, glycerol-3-phosphate acyltransferase transfers an acyl group from a corresponding acyl-CoA (such as lauroyl-, myristoyl-, or palmitoyl-CoA) to the sn-1 position, producing a lysophosphatidic acid (LysoPA) species. A second acyl chain, typically unsaturated, is added at the sn-2 position by 1-acylglycerol-3-phosphate O-acyltransferase, forming a fully acylated phosphatidic acid (PA). This PA is then activated by CDP-diglyceride synthetase using cytidine triphosphate (CTP) to yield CDP-diacylglycerol (CDP-DG), a key intermediate in the biosynthesis of phospholipids. Through the action of phosphatidylserine synthase, L-serine is incorporated to form phosphatidylserine (PS), which is subsequently decarboxylated by phosphatidylserine decarboxylase to produce phosphatidylethanolamine (PE). This PE can then undergo N-acylation of its ethanolamine headgroup, catalyzed by phospholipase A1, which transfers an additional acyl group (often saturated) from an acyl-CoA to form 1-Acyl-sn-glycero-3-phosphoethanolamine (N-acyl-PE). At this point, the N-acyl-PE molecule may function as a membrane-associated signaling or structural lipid. However, it can also be routed back into central metabolism. Glycerophosphoryl diester phosphodiesterase hydrolyzes the compound to yield 1-acyl-sn-glycerol 3-phosphate, ethanolamine, and a proton. The liberated ethanolamine is further catabolized by ethanolamine ammonia-lyase, which converts it into acetaldehyde and ammonia. Acetaldehyde is then oxidized by acetaldehyde dehydrogenase in the presence of NAD⁺ and Coenzyme A to form acetyl-CoA, a core metabolic intermediate that feeds directly into the TCA cycle or glycolysis via the acetyl-CoA.